One subsystem of SRR9206106.asm1 (Gibbons-Lab/2021_microbiome_course_data), a genome-scale metabolic model of an organism or community that the file does not name: 4 reactions and 2 genes.
The model file names no subsystems; reactions are grouped by the subsystem or pathway that their identifiers have in BiGG, VMH, KEGG or MetaCyc, so a group may be only a fragment of its pathway.

1. Alpha-glucuronidase, de-branching xylan
   H2O + Xylan (4 backbone units, 1 glcur side chain) <-> D-Glucuronate + Xylotetraose  (cytosol)

2. Exo-xylosidase
   3 H2O + Xylotetraose <-> 4 D-Xylose  (cytosol)
   Genes: k141_69_38 or k141_85_39

3. Exo-xylosidase
   2 H2O + Xylotriose <-> 3 D-Xylose  (cytosol)
   Genes: k141_69_38 or k141_85_39

4. Exo-xylosidase
   H2O + Xylobiose <-> 2 D-Xylose  (cytosol)
   Genes: k141_69_38 or k141_85_39

Subsystem: Xylan Metabolism